One subsystem of Path2Models BMID000000141458, a genome-scale metabolic model of Campylobacter jejuni subsp. doylei (strain ATCC BAA-1458 / RM4099 / 269.97): 6 reactions and 7 genes.
The model assigns no subsystems; reactions are grouped by the KEGG pathway of their KEGG reaction, so a group may be only a fragment of its pathway. Arrows are two-way because the pipeline did not curate directions.

- H(+) + NADH(2-) + (2E)-Octadecenoyl-[acp] <-> Octadecanoyl-[acyl-carrier protein] + NAD(+) in the intracellular. R07765 (EC 1.3.1.93), encoded by JJD26997_1734.
- H2O + (2E)-Octadecenoyl-[acp] <-> 3-Hydroxyoctadecanoyl-[acp] in the intracellular. R07764 (EC 4.2.1.134), encoded by JJD26997_1697.
- H(+) + 3-Oxostearoyl-[acp] + NADPH <-> 3-Hydroxyoctadecanoyl-[acp] + NADP(+) in the intracellular. R07763 (EC 1.1.1.100), encoded by JJD26997_1425 or JJD26997_1449 or JJD26997_1509.
- H(+) + 3-oxooctadecanoyl-CoA(4-) + NADPH <-> 3-hydroxyoctadecanoyl-CoA(4-) + NADP(+) in the intracellular. R07759 (EC 1.1.1.-, 1.1.1.211, 1.1.1.330), encoded by JJD26997_1425 or JJD26997_1449 or JJD26997_1509.
- CO(2) + 3-Oxostearoyl-[acp] + holo-[acyl-carrier protein] <-> carboxyacetyl-[acyl-carrier protein] + palmitoyl-[acyl-carrier protein] in the intracellular. R07762 (EC 2.3.1.179, 2.3.1.199, 2.3.1.41), encoded by JJD26997_1495.
- H2O + palmitoyl-CoA <-> H(+) + palmitate + CoA in the intracellular. Palmitoyl-CoA hydrolase (EC 3.1.2.2, 3.1.2.22), encoded by JJD26997_0899.

Genes: JJD26997_1734, JJD26997_1697, JJD26997_1495, JJD26997_1425, JJD26997_1449, JJD26997_1509, JJD26997_0899

Subsystem: Biosynthesis of unsaturated fatty acids